Cardiolipin Biosynthesis CL(16:1(9Z)/18:1(11Z)/18:1(11Z)/22:0) (SMP0098885, PW099908)

Organism: Drosophila melanogaster
Category: Metabolic

Description:
Cardiolipin (CL) is an important component of the inner mitochondrial membrane where it constitutes about 20% of the total lipid composition. It is essential for the optimal function of numerous enzymes that are involved in mitochondrial energy metabolism (Wikipedia). Cardiolipin biosynthesis occurs mainly in the mitochondria, but there also exists an alternative synthesis route for CDP-diacylglycerol that takes place in the endoplasmic reticulum. This second route may supplement this pathway. All membrane-localized enzymes are coloured dark green in the image. First, dihydroxyacetone phosphate (or glycerone phosphate) from glycolysis is used by the cytosolic enzyme glycerol-3-phosphate dehydrogenase [NAD(+)] to synthesize sn-glycerol 3-phosphate. Second, the mitochondrial outer membrane enzyme glycerol-3-phosphate acyltransferase esterifies an acyl-group to the sn-1 position of sn-glycerol 3-phosphate to form 1-acyl-sn-glycerol 3-phosphate (lysophosphatidic acid or LPA). Third, the enzyme 1-acyl-sn-glycerol-3-phosphate acyltransferase converts LPA into phosphatidic acid (PA or 1,2-diacyl-sn-glycerol 3-phosphate) by esterifying an acyl-group to the sn-2 position of the glycerol backbone. PA is then transferred to the inner mitochondrial membrane to continue cardiolipin synthesis. Fourth, magnesium-dependent phosphatidate cytidylyltransferase catalyzes the conversion of PA into CDP-diacylglycerol. Fifth, CDP-diacylglycerol--glycerol-3-phosphate 3-phosphatidyltransferase synthesizes phosphatidylglycerophosphate (PGP). Sixth, phosphatidylglycerophosphatase and protein-tyrosine phosphatase dephosphorylates PGP to form phosphatidylglycerol (PG). Last, cardiolipin synthase catalyzes the synthesis of cardiolipin by transferring a phosphatidyl group from a second CDP-diacylglycerol to PG. It requires a divalent metal cation cofactor.

Reactions and transport:
1. NADH + Dihydroxyacetone phosphate + Hydrogen Ion => NAD + Glycerol 3-phosphate; catalyst: Glycerol-3-phosphate dehydrogenase [NAD(+)], cytoplasmic (Gpdh)
2. Palmitoleyl-CoA + Glycerol 3-phosphate => Coenzyme A + LPA(16:1(9Z)/0:0); catalyst: BcDNA.GH07066 (mino)
3. LPA(16:1(9Z)/0:0) + cis-Vaccenoyl-CoA => Coenzyme A + PA(16:1(9Z)/18:1(11Z)); catalyst: 1-acyl-sn-glycerol-3-phosphate acyltransferase (Agpat1)
4. Transport: PA(16:1(9Z)/18:1(11Z)) [Mitochondrial Outer Membrane] => PA(16:1(9Z)/18:1(11Z)) [Mitochondrial Inner Membrane]
5. PA(16:1(9Z)/18:1(11Z)) + Cytidine triphosphate => CDP-DG(16:1(9Z)/18:1(11Z)) + Pyrophosphate; catalyst: Phosphatidate cytidylyltransferase (CdsA-RA); EC 2.7.7.41
6. CDP-DG(16:1(9Z)/18:1(11Z)) + Glycerol 3-phosphate => Cytidine monophosphate + PGP(16:1(9Z)/18:1(11Z)); catalyst: CDP-diacylglycerol--glycerol-3-phosphate 3-phosphatidyltransferase (PL D); EC 2.7.8.5
7. Water + PGP(16:1(9Z)/18:1(11Z)) => PG(16:1(9Z)/18:1(11Z)) + Phosphate; catalyst: Phosphatidylglycerophosphatase and protein-tyrosine phosphatase 1 (PTPMT1)
8. CDP-DG(18:1(11Z)/22:0) + PG(16:1(9Z)/18:1(11Z)) => Cytidine monophosphate + CL(16:1(9Z)/18:1(11Z)/18:1(11Z)/22:0); catalyst: Probable cardiolipin synthase (CMP-forming) (CLS)

Linked pathways:
Glycolysis via Dihydroxyacetone phosphate

Proteins:
Phosphatidate cytidylyltransferase (CdsA-RA, B6IDT4); BcDNA.GH07066 (mino, Q9Y137); 1-acyl-sn-glycerol-3-phosphate acyltransferase (Agpat1, Q9VYJ4); Glycerol-3-phosphate dehydrogenase [NAD(+)], cytoplasmic (Gpdh, Q9VML0); CDP-diacylglycerol--glycerol-3-phosphate 3-phosphatidyltransferase (PL D, Q9VE36); Phosphatidylglycerophosphatase and protein-tyrosine phosphatase 1 (PTPMT1, Q9VCI6); Probable cardiolipin synthase (CMP-forming) (CLS, Q9VBN4)

Metabolites:
CDP-DG(16:1(9Z)/18:1(11Z)); CDP-DG(18:1(11Z)/22:0); CL(16:1(9Z)/18:1(11Z)/18:1(11Z)/22:0); Coenzyme A; Cytidine monophosphate; Cytidine triphosphate; Dihydroxyacetone phosphate; Glycerol 3-phosphate; Hydrogen Ion; LPA(16:1(9Z)/0:0); NAD; NADH; PA(16:1(9Z)/18:1(11Z)); PG(16:1(9Z)/18:1(11Z)); PGP(16:1(9Z)/18:1(11Z)); Palmitoleyl-CoA; Phosphate; Pyrophosphate; Water; cis-Vaccenoyl-CoA